Cardiolipin Biosynthesis CL(18:4(6Z,9Z,12Z,15Z)/18:0/14:0/14:0) (SMP0219435)

Organism: Homo sapiens
Category: Metabolite Pathway / Metabolic

Summary:
Cardiolipin (CL) is an important component of the inner mitochondrial membrane where it constitutes about 20% of the total lipid composition. It is essential for the optimal function of numerous enzymes that are involved in mitochondrial energy metabolism (Wikipedia). Cardiolipin biosynthesis occurs mainly in the mitochondria, but there also exists an alternative synthesis route for CDP-diacylglycerol that takes place in the endoplasmic reticulum. This second route may supplement this pathway. All membrane-localized enzymes are coloured dark green in the image. First, dihydroxyacetone phosphate (or glycerone phosphate) from glycolysis is used by the cytosolic enzyme glycerol-3-phosphate dehydrogenase [NAD(+)] to synthesize sn-glycerol 3-phosphate. Second, the mitochondrial outer membrane enzyme glycerol-3-phosphate acyltransferase esterifies an acyl-group to the sn-1 position of sn-glycerol 3-phosphate to form 1-acyl-sn-glycerol 3-phosphate (lysophosphatidic acid or LPA). Third, the enzyme 1-acyl-sn-glycerol-3-phosphate acyltransferase converts LPA into phosphatidic acid (PA or 1,2-diacyl-sn-glycerol 3-phosphate) by esterifying an acyl-group to the sn-2 position of the glycerol backbone. PA is then transferred to the inner mitochondrial membrane to continue cardiolipin synthesis. Fourth, magnesium-dependent phosphatidate cytidylyltransferase catalyzes the conversion of PA into CDP-diacylglycerol. Fifth, CDP-diacylglycerol--glycerol-3-phosphate 3-phosphatidyltransferase synthesizes phosphatidylglycerophosphate (PGP). Sixth, phosphatidylglycerophosphatase and protein-tyrosine phosphatase dephosphorylates PGP to form phosphatidylglycerol (PG). Last, cardiolipin synthase catalyzes the synthesis of cardiolipin by transferring a phosphatidyl group from a second CDP-diacylglycerol to PG. It requires a divalent metal cation cofactor.

Reactions among these elements:
1. Dihydroxyacetone phosphate + NADH => Glycerol 3-phosphate + NAD; enzyme: Glycerol-3-phosphate dehydrogenase [NAD(+)], cytoplasmic (GPD1)
2. Stearidonoyl-CoA + Glycerol 3-phosphate => Coenzyme A + LysoPA(18:4(6Z,9Z,12Z,15Z)/0:0); enzyme: Glycerol-3-phosphate acyltransferase (GPAM)

Proteins:
Glycerol-3-phosphate dehydrogenase [NAD(+)], cytoplasmic (GPD1, P21695); 1-Acyl-sn-glycerol-3-phosphate acyltransferase epsilon (AGPAT5, Q9NUQ2); Phosphatidate cytidylyltransferase 2 (CDS2, O95674); CDP-diacylglycerol--glycerol-3-phosphate 3-phosphatidyltransferase, mitochondrial (PGS1, Q32NB8); Phosphatidylglycerophosphatase and protein-tyrosine phosphatase 1 (PTPMT1, Q8WUK0); Cardiolipin synthase (CRLS1, Q9UJA2); Glycerol-3-phosphate acyltransferase

Genes in the diagram:
GPAM

Metabolites:
CDP-DG(14:0/14:0); Coenzyme A; Cytidine monophosphate; Cytidine triphosphate; Dihydroxyacetone phosphate; Glycerol 3-phosphate; Hydrogen Ion; LysoPA(18:4(6Z,9Z,12Z,15Z)/0:0); NAD; NADH; PA(18:4(6Z,9Z,12Z,15Z)/18:0); PG(16:0/16:0); Phosphate; Pyrophosphate; Stearidonoyl-CoA; Stearoyl-CoA; Water

References:
PMID 16678169, PMID 21173190, PMID 22409430, PMID 16460752, PMID 24549054, PMID 7772607, PMID 14702039, PMID 17974005